Glucan Metabolism in an organism or community that the file does not name
Subsystem of NT5040 (franciscozorrilla/melanie_screen_GEMs), a genome-scale metabolic model of an organism or community that the file does not name. It holds 5 reactions and 3 genes.
The model file names no subsystems; reactions are grouped by the subsystem or pathway that their identifiers have in BiGG, VMH, KEGG or MetaCyc, so a group may be only a fragment of its pathway.

- 3 H2O + Beta-1,3/1,4-glucan (Barley, n=4, Glc beta1->3,4 Glc) -> 4 D-Glucose in the cytosol. Glucan hydrolysis by beta-1,4- and beta-1,3 glucosidase, encoded by NZ_DS499536_1_4 or NZ_DS499548_1_44.
- 5 H2O + Beta-1,3/1,4-glucan (Barley, n=6, Glc beta1->3,4 Glc) -> 6 D-Glucose in the cytosol. Glucan hydrolysis by beta-1,4- and beta-1,3 glucosidase, encoded by NZ_DS499536_1_4 or NZ_DS499548_1_44.
- 249 H2O + Beta-1,3/1,4-glucan (Barley, n=1500, Glc beta1->3,4 Glc) -> 250 Beta-1,3/1,4-glucan (Barley, n=6, Glc beta1->3,4 Glc) in the extracellular space. Glucan hydrolysis by beta-1,4- and beta-1,3 glucosidase, encoded by NZ_DS499539_1_21.
- 309 H2O + Beta-1,3/1,4-glucan (Barley, n=1500, Glc beta1->3,4 Glc) -> 180 Beta-1,3/1,4-glucan (Barley, n=4, Glc beta1->3,4 Glc) + 130 Beta-1,3/1,4-glucan (Barley, n=6, Glc beta1->3,4 Glc) in the extracellular space. Glucan hydrolysis by beta-1,4- and beta-1,3 glucosidase, encoded by NZ_DS499539_1_21.
- 374 H2O + Beta-1,3/1,4-glucan (Barley, n=1500, Glc beta1->3,4 Glc) -> 375 Beta-1,3/1,4-glucan (Barley, n=4, Glc beta1->3,4 Glc) in the extracellular space. Glucan hydrolysis by beta-1,4- and beta-1,3 glucosidase, encoded by NZ_DS499539_1_21.